Terpenoid backbone biosynthesis in Citrobacter freundii 4 7 47CFAA
Subsystem of AGORA2 Citrobacter freundii 4 7 47CFAA, a genome-scale metabolic model of Citrobacter freundii 4 7 47CFAA, version 2.01. It holds 19 reactions and 17 genes.

1. 1-deoxy-D-xylulose 5-phosphate synthase (DXPS), EC 4.1.3.37
   Glyceraldehyde 3-phosphate + H+ + Pyruvate -> CO2 + 1-deoxy-D-xylulose 5-phosphate  (cytosol)
   Genes: 742730.3.2544.peg

2. 1-deoxy-D-xylulose reductoisomerase, reversible (DXPRIr), EC 1.1.1.267
   1-deoxy-D-xylulose 5-phosphate + H+ + NADPH <-> 2-C-methyl-D-erythritol 4-phosphate + NADP+  (cytosol)
   Genes: HMPREF9428_RS15020 or WP_003829176.1

3. 2-C-methyl-D-erythritol 4-phosphate cytidylyltransferase (MEPCT), EC 2.7.7.60
   2-C-methyl-D-erythritol 4-phosphate + CTP + H+ -> 4-(cytidine 5-diphospho)-2-C-methyl-D-erythritol + Diphosphate  (cytosol)
   Genes: WP_003825722.1 or HMPREF9428_RS22035

4. 4-(cytidine 5-diphospho)-2-C-methyl-D-erythritol kinase (CDPMEK), EC 2.7.1.148
   4-(cytidine 5-diphospho)-2-C-methyl-D-erythritol + ATP -> 2-phospho-4-(cytidine 5-diphospho)-2-C-methyl-D-erythritol + ADP + H+  (cytosol)
   Genes: HMPREF9428_RS04505

5. 2-C-methyl-D-erythritol 2,4-cyclodiphosphate synthase (MECDPS), EC 4.6.1.12
   2-phospho-4-(cytidine 5-diphospho)-2-C-methyl-D-erythritol -> 2-C-methyl-D-erythritol 2,4-cyclodiphosphate + CMP  (cytosol)
   Genes: HMPREF9428_RS22030 or ispF [WP_003034167.1]

6. 2C-methyl-D-erythritol 2,4 cyclodiphosphate dehydratase (MECDPDH2), EC 1.17.7.1
   2-C-methyl-D-erythritol 2,4-cyclodiphosphate + NADH -> 1-hydroxy-2-methyl-2-(E)-butenyl 4-diphosphate + H2O + NAD+  (cytosol)
   Genes: HMPREF9428_RS00390

7. 1-hydroxy-2-methyl-2-(E)-butenyl 4-diphosphate reductase (dmpp) (DMPPS), EC 1.17.1.2
   1-hydroxy-2-methyl-2-(E)-butenyl 4-diphosphate + H+ + NADH -> Dimethylallyl diphosphate + H2O + NAD+  (cytosol)
   Genes: ispH [WP_003018925.1] or HMPREF9428_RS14285

8. Dimethylallyl-diphosphate:aspulvinone-E dimethylallyltransferase (DMADPMAT)
   Aspulvinone E + 2 Dimethylallyl diphosphate <-> Aspulvinone H + 2 Diphosphate  (cytosol)
   Genes: HMPREF9428_RS20205

9. 4-hydroxy-3-methylbut-2-enyl diphosphate reductase (NADP), reversible (DMPPS2r), EC 1.17.1.2
   1-hydroxy-2-methyl-2-(E)-butenyl 4-diphosphate + H+ + NADPH <-> Dimethylallyl diphosphate + H2O + NADP+  (cytosol)
   Genes: ispH [WP_003018925.1] or HMPREF9428_RS14285

10. dimethylallyl-diphosphate:leachianone-G 2-dimethylallyltransferase (LCNGDMAT)
   Dimethylallyl diphosphate + Leachianone G <-> Diphosphate + Sophoraflavanone G  (cytosol)
   Genes: HMPREF9428_RS12860

11. dimethylallyl-diphosphate:naringenin 8-dimethylallyltransferase (NGNDMAT)
   Dimethylallyl diphosphate + Naringenin <-> Flavaprenin + Diphosphate  (cytosol)
   Genes: WP_003825185.1 or HMPREF9428_RS23370

12. 1-hydroxy-2-methyl-2-(E)-butenyl 4-diphosphate reductase (ipdp) (IPDPS), EC 1.17.1.2
   1-hydroxy-2-methyl-2-(E)-butenyl 4-diphosphate + H+ + NADH -> H2O + Isopentenyl diphosphate + NAD+  (cytosol)
   Genes: HMPREF9428_RS14285 or ispH [WP_003018925.1]

13. geranylgeranyltranstransferase (GGTT), EC 2.5.1.81
   2-trans,6-trans,10-trans-geranylgeranyl diphosphate(3-) + Isopentenyl diphosphate -> all-trans-Pentaprenyl diphosphate + Diphosphate  (cytosol)
   Genes: HMPREF9428_RS0123755

14. trans-pentaprenyltranstransferase (PPTT), EC 2.5.1.90
   Isopentenyl diphosphate + all-trans-Pentaprenyl diphosphate -> all-trans-Hexaprenyl diphosphate + Diphosphate  (cytosol)
   Genes: HMPREF9428_RS0123755

15. trans-hexaprenyltranstransferase (HEXTT), EC 2.5.1.30
   all-trans-Hexaprenyl diphosphate + Isopentenyl diphosphate -> all-trans-Heptaprenyl diphosphate + Diphosphate  (cytosol)
   Genes: HMPREF9428_RS0123755

16. all-trans-Heptaprenyltransferase (HETT), EC 2.5.1.90
   all-trans-Heptaprenyl diphosphate + Isopentenyl diphosphate -> all-trans-Octaprenyl diphosphate + Diphosphate  (cytosol)
   Genes: HMPREF9428_RS0123755

17. isopentenyl-diphosphateNAD(P)+ oxidoreductase (IPDPS2), EC 1.17.1.2
   1-hydroxy-2-methyl-2-(E)-butenyl 4-diphosphate + H+ + NADPH -> H2O + Isopentenyl diphosphate + NADP+  (cytosol)
   Genes: HMPREF9428_RS14285 or ispH [WP_003018925.1]

18. S-prenyl-L-cysteine:oxygen oxidoreductase (PCYSOR)
   H2O + O2 + Prenyl-L-cysteine -> L-cysteine + Hydrogen peroxide + Prenal  (cytosol)
   Genes: WP_003830412.1

19. solanesyl-diphosphate:4-hydroxybenzoate nonaprenyltransferase (SDPNPT)
   4-hydroxybenzoate + all-trans-Nonaprenyl diphosphate; solanesyl diphosphate <-> Nonaprenyl-4-hydroxybenzoate + Diphosphate  (cytosol)
   Genes: HMPREF9428_RS20205